A KEGG organism pathway
Organism: Exiguobacterium sp. N4-1P (Prokaryotes > Bacteria > Bacilli > Exiguobacterium)
Genes are placed on KEGG's reference pathway by orthology. The organism may not use every step.
Only part of this genome's gene assignments is listed here.

Reaction sequence 1 (genes listed for only part of it)
(1) Acetyl-[acyl-carrier protein] + Malonyl-[acyl-carrier protein] => Acetoacetyl-[acp]. Acetyl-[acyl-carrier protein] + Malonyl-[acyl-carrier protein] <=> Acetoacetyl-[acp] + CO2 + Acyl-carrier protein (R04355, EC 2.3.1.179). Catalysed by 3-oxoacyl-[acyl-carrier-protein] synthase II: fabF (A0126_10160).
(2) Acetoacetyl-[acp] => (3R)-3-Hydroxybutanoyl-[acyl-carrier protein]. (3R)-3-Hydroxybutanoyl-[acyl-carrier protein] + NADP+ <=> Acetoacetyl-[acp] + NADPH + H+ (R04533, EC 1.1.1.100). Catalysed by 3-oxoacyl-[acyl-carrier protein] reductase: fabG (A0126_09405).
(3) (3R)-3-Hydroxybutanoyl-[acyl-carrier protein] => But-2-enoyl-[acyl-carrier protein]. (3R)-3-Hydroxybutanoyl-[acyl-carrier protein] <=> But-2-enoyl-[acyl-carrier protein] + H2O (R04428, EC 4.2.1.59). Catalysed by 3-hydroxyacyl-[acyl-carrier-protein] dehydratase: fabZ (A0126_12945).
(4) But-2-enoyl-[acyl-carrier protein] => Butyryl-[acp]. Reaction R04429 or R04430.
(5) Butyryl-[acp] + Malonyl-[acyl-carrier protein] => 3-Oxohexanoyl-[acp]. Butyryl-[acp] + Malonyl-[acyl-carrier protein] <=> 3-Oxohexanoyl-[acp] + CO2 + Acyl-carrier protein (R04952, EC 2.3.1.179). Catalysed by 3-oxoacyl-[acyl-carrier-protein] synthase II: fabF.
(6) 3-Oxohexanoyl-[acp] => (3R)-3-Hydroxyhexanoyl-[acyl-carrier protein]. (3R)-3-Hydroxyhexanoyl-[acyl-carrier protein] + NADP+ <=> 3-Oxohexanoyl-[acp] + NADPH + H+ (R04953, EC 1.1.1.100). Catalysed by 3-oxoacyl-[acyl-carrier protein] reductase: fabG.
(7) (3R)-3-Hydroxyhexanoyl-[acyl-carrier protein] => trans-Hex-2-enoyl-[acp]. (3R)-3-Hydroxyhexanoyl-[acyl-carrier protein] <=> trans-Hex-2-enoyl-[acp] + H2O (R04954, EC 4.2.1.59). Catalysed by 3-hydroxyacyl-[acyl-carrier-protein] dehydratase: fabZ.
(8) trans-Hex-2-enoyl-[acp] => Hexanoyl-[acp]. Reaction R04955 or R04956.
(9) Hexanoyl-[acp] + Malonyl-[acyl-carrier protein] => 3-Oxooctanoyl-[acp]. Hexanoyl-[acp] + Malonyl-[acyl-carrier protein] <=> 3-Oxooctanoyl-[acp] + CO2 + Acyl-carrier protein (R04957, EC 2.3.1.179). Catalysed by 3-oxoacyl-[acyl-carrier-protein] synthase II: fabF.
(10) 3-Oxooctanoyl-[acp] => (3R)-3-Hydroxyoctanoyl-[acyl-carrier protein]. (3R)-3-Hydroxyoctanoyl-[acyl-carrier protein] + NADP+ <=> 3-Oxooctanoyl-[acp] + NADPH + H+ (R04536, EC 1.1.1.100). Catalysed by 3-oxoacyl-[acyl-carrier protein] reductase: fabG.
(11) (3R)-3-Hydroxyoctanoyl-[acyl-carrier protein] => trans-Oct-2-enoyl-[acp]. (3R)-3-Hydroxyoctanoyl-[acyl-carrier protein] <=> trans-Oct-2-enoyl-[acp] + H2O (R04537, EC 4.2.1.59). Catalysed by 3-hydroxyacyl-[acyl-carrier-protein] dehydratase: fabZ.
(12) trans-Oct-2-enoyl-[acp] => Octanoyl-[acp]. Reaction R04958 or R04959.
(13) Octanoyl-[acp] + Malonyl-[acyl-carrier protein] => 3-Oxodecanoyl-[acp]. Octanoyl-[acp] + Malonyl-[acyl-carrier protein] <=> 3-Oxodecanoyl-[acp] + CO2 + Acyl-carrier protein (R04960, EC 2.3.1.179). Catalysed by 3-oxoacyl-[acyl-carrier-protein] synthase II: fabF.
(14) 3-Oxodecanoyl-[acp] => (3R)-3-Hydroxydecanoyl-[acyl-carrier protein]. (3R)-3-Hydroxydecanoyl-[acyl-carrier protein] + NADP+ <=> 3-Oxodecanoyl-[acp] + NADPH (R04534, EC 1.1.1.100). Catalysed by 3-oxoacyl-[acyl-carrier protein] reductase: fabG.
(15) (3R)-3-Hydroxydecanoyl-[acyl-carrier protein] => trans-Dec-2-enoyl-[acp]. (3R)-3-Hydroxydecanoyl-[acyl-carrier protein] <=> trans-Dec-2-enoyl-[acp] + H2O (R04535, EC 4.2.1.59). Catalysed by 3-hydroxyacyl-[acyl-carrier-protein] dehydratase: fabZ.
(16) trans-Dec-2-enoyl-[acp] => Decanoyl-[acp]. Reaction R04961 or R04962.
(17) Decanoyl-[acp] + Malonyl-[acyl-carrier protein] => 3-Oxododecanoyl-[acp]. Decanoyl-[acp] + Malonyl-[acyl-carrier protein] <=> 3-Oxododecanoyl-[acp] + CO2 + Acyl-carrier protein (R04963, EC 2.3.1.179). Catalysed by 3-oxoacyl-[acyl-carrier-protein] synthase II: fabF.
(18) 3-Oxododecanoyl-[acp] => (3R)-3-Hydroxydodecanoyl-[acyl-carrier protein]. (3R)-3-Hydroxydodecanoyl-[acyl-carrier protein] + NADP+ <=> 3-Oxododecanoyl-[acp] + NADPH + H+ (R04964, EC 1.1.1.100). Catalysed by 3-oxoacyl-[acyl-carrier protein] reductase: fabG.
(19) (3R)-3-Hydroxydodecanoyl-[acyl-carrier protein] => trans-Dodec-2-enoyl-[acp]. (3R)-3-Hydroxydodecanoyl-[acyl-carrier protein] <=> trans-Dodec-2-enoyl-[acp] + H2O (R04965, EC 4.2.1.59). Catalysed by 3-hydroxyacyl-[acyl-carrier-protein] dehydratase: fabZ.
(20) trans-Dodec-2-enoyl-[acp] => Dodecanoyl-[acyl-carrier protein]. Reaction R04724 or R04725.
(21) Dodecanoyl-[acyl-carrier protein] + Malonyl-[acyl-carrier protein] => 3-Oxotetradecanoyl-[acp]. Dodecanoyl-[acyl-carrier protein] + Malonyl-[acyl-carrier protein] <=> 3-Oxotetradecanoyl-[acp] + CO2 + Acyl-carrier protein (R04726, EC 2.3.1.179). Catalysed by 3-oxoacyl-[acyl-carrier-protein] synthase II: fabF.
(22) 3-Oxotetradecanoyl-[acp] => (3R)-3-Hydroxytetradecanoyl-[acyl-carrier protein]. (3R)-3-Hydroxytetradecanoyl-[acyl-carrier protein] + NADP+ <=> 3-Oxotetradecanoyl-[acp] + NADPH + H+ (R04566, EC 1.1.1.100). Catalysed by 3-oxoacyl-[acyl-carrier protein] reductase: fabG.
(23) (3R)-3-Hydroxytetradecanoyl-[acyl-carrier protein] => trans-Tetradec-2-enoyl-[acp]. (3R)-3-Hydroxytetradecanoyl-[acyl-carrier protein] <=> trans-Tetradec-2-enoyl-[acp] + H2O (R04568, EC 4.2.1.59). Catalysed by 3-hydroxyacyl-[acyl-carrier-protein] dehydratase: fabZ.
(24) trans-Tetradec-2-enoyl-[acp] => Tetradecanoyl-[acp]. Reaction R04966 or R04967.
(25) Tetradecanoyl-[acp] + Malonyl-[acyl-carrier protein] => 3-Oxohexadecanoyl-[acp]. Tetradecanoyl-[acp] + Malonyl-[acyl-carrier protein] <=> 3-Oxohexadecanoyl-[acp] + CO2 + Acyl-carrier protein (R04968, EC 2.3.1.179). Catalysed by 3-oxoacyl-[acyl-carrier-protein] synthase II: fabF.
(26) 3-Oxohexadecanoyl-[acp] => (3R)-3-Hydroxypalmitoyl-[acyl-carrier protein]. (3R)-3-Hydroxypalmitoyl-[acyl-carrier protein] + NADP+ <=> 3-Oxohexadecanoyl-[acp] + NADPH + H+ (R04543, EC 1.1.1.100). Catalysed by 3-oxoacyl-[acyl-carrier protein] reductase: fabG.
(27) (3R)-3-Hydroxypalmitoyl-[acyl-carrier protein] => trans-Hexadec-2-enoyl-[acp]. (3R)-3-Hydroxypalmitoyl-[acyl-carrier protein] <=> trans-Hexadec-2-enoyl-[acp] + H2O (R04544, EC 4.2.1.59). Catalysed by 3-hydroxyacyl-[acyl-carrier-protein] dehydratase: fabZ.
(28) trans-Hexadec-2-enoyl-[acp] => Hexadecanoyl-[acp]. Reaction R04969 or R04970.

Further reactions
- Acetyl-CoA => Malonyl-CoA. ATP + Acetyl-CoA + HCO3- <=> ADP + Orthophosphate + Malonyl-CoA (R00742, EC 6.4.1.2). Catalysed by acetyl-CoA carboxylase, biotin carboxylase subunit: accC (A0126_04570); acetyl-CoA carboxylase biotin carboxyl carrier protein: accB (A0126_04565).
- Malonyl-CoA => Malonyl-[acyl-carrier protein]. Malonyl-CoA + Acyl-carrier protein <=> CoA + Malonyl-[acyl-carrier protein] (R01626, EC 2.3.1.39). Catalysed by [acyl-carrier-protein] S-malonyltransferase: fabD (A0126_09410).
- Hexadecanoyl-[acp] => 3-Oxostearoyl-[acp]. Hexadecanoyl-[acp] + Malonyl-[acyl-carrier protein] <=> 3-Oxostearoyl-[acp] + Acyl-carrier protein + CO2 (R07762, EC 2.3.1.179). Catalysed by 3-oxoacyl-[acyl-carrier-protein] synthase II: fabF.
- 3-Oxostearoyl-[acp] => (3R)-3-Hydroxyoctadecanoyl-[acyl-carrier protein]. 3-Oxostearoyl-[acp] + NADPH + H+ <=> (3R)-3-Hydroxyoctadecanoyl-[acyl-carrier protein] + NADP+ (R07763, EC 1.1.1.100). Catalysed by 3-oxoacyl-[acyl-carrier protein] reductase: fabG.
- (3R)-3-Hydroxyoctadecanoyl-[acyl-carrier protein] => (2E)-Octadecenoyl-[acp]. (3R)-3-Hydroxyoctadecanoyl-[acyl-carrier protein] <=> (2E)-Octadecenoyl-[acp] + H2O (R07764, EC 2.3.1.-, 4.2.1.-). Catalysed by 3-hydroxyacyl-[acyl-carrier-protein] dehydratase: fabZ.

Name of this pathway: Fatty acid metabolism - Exiguobacterium sp. N4-1P
KEGG pathway exi01212
Class: Pathway map

Modules complete in this genome
- Fatty acid biosynthesis, elongation (M00083)
